One subsystem of m9-EX_glc_e:7.44Context_Model (extrevaro/e-merlin), a genome-scale metabolic model of Pseudomonas putida KT2440: 5 reactions and 5 genes.
The model file names no subsystems; reactions are grouped by the subsystem or pathway that their identifiers have in BiGG, VMH, KEGG or MetaCyc, so a group may be only a fragment of its pathway.

reaction | equation | compartment | EC | gene rule | PMID
Dihydropyrimidinase (5,6-dihydrouracil) | 5,6-dihydrouracil + H2O → N-Carbamoyl-beta-alanine + H+ | cytosol | 3.5.2.2 | PP_4036 | -
B-ureidopropionase | N-Carbamoyl-beta-alanine + 2 H+ + H2O → Beta-Alanine + CO2 + Ammonium | cytosol | 3.5.1.6 | PP_0614 or PP_4034 | -
Dihydropyrimidinase (dihydrothymine) | 5,6-Dihydrothymine + H2O → 3-Ureidoisobutyrate + H+ | cytosol | 3.5.2.2 | PP_4036 | -
Dihydrouracil dehydrogenase (NADP) | 5,6-dihydrouracil + Nicotinamide adenine dinucleotide phosphate ⇌ H+ + Nicotinamide adenine dinucleotide phosphate - reduced + Uracil | cytosol | 1.3.1.2 | PP_4037 and PP_4038 | -
Dihydrothymin dehydrogenase (NADP) | 5,6-Dihydrothymine + Nicotinamide adenine dinucleotide phosphate ⇌ H+ + Nicotinamide adenine dinucleotide phosphate - reduced + Thymine C5H6N2O2 | cytosol | 1.3.1.2 | PP_4037 and PP_4038 | -

Subsystem: Pyrimidine catabolism